One subsystem of 1196169.3 (emmamglass/PATHGENN), a genome-scale metabolic model of Listeria monocytogenes serotype 1/2a str. 10-0933: 7 reactions and 9 genes.
The model file names no subsystems; reactions are grouped by the subsystem or pathway that their identifiers have in BiGG, VMH, KEGG or MetaCyc, so a group may be only a fragment of its pathway.
Identifiers like lmoq:LM6179_0269 are KEGG genes, often of other species, which seem to stand in for this genome's matching genes.

1. Atp:L-Xylulose 1-Phosphotransferase, EC 2.7.1.5
   L-Lyxulose + ATP <-> L-Xylulose 1-phosphate + ADP + H+  (cytosol)
   Genes: lmoq:LM6179_0269

2. L-Xylulose 1-Phosphate Glycolaldehyde-Lyase (Glycerone-Phosphate-Forming), EC 4.1.2.19
   L-Xylulose 1-phosphate <-> Glycerone-phosphate + Glycolaldehyde  (cytosol)
   Genes: lmn:LM5578_0011

3. 2,3-cis-polyol(DPN) dehydrogenase (C3-5), EC 1.1.1.9
   Xylitol + NAD <-> D-Lyxulose + NADH + H+  (cytosol)
   Genes: lmo:lmo0506 or lmt:LMRG_02209 or lmo:lmo2663

4. CTP:D-ribitol-5-phosphate cytidylyltransferase, EC 2.7.7.40
   Ribitol 5-phosphate + CTP <-> CDP-ribitol + PPi  (cytosol)
   Genes: lmo:lmo1086

5. GALU, EC 2.7.7.9
   UTP + Glucose-1-phosphate <-> PPi + UDP-glucose  (cytosol)
   Genes: lmo:lmo1078

6. D-Ribitol-5-phosphate:NADP+ 2-oxidoreductase, EC 1.1.1.137, 1.1.1.405
   NADP + Ribitol 5-phosphate <-> NADPH + H+ + D-Ribulose5-phosphate  (cytosol)
   Genes: lmo:lmo1087

7. D-xylose:NADP+ 1-oxidoreductase, EC 1.1.1.179
   beta-D-Xylose + NADP <-> D-Xylonolactone + NADPH + H+  (cytosol)
   Genes: ppeo:ABE82_04575

Genes: lmoq:LM6179_0269, lmo:lmo0506, lmt:LMRG_02209, lmo:lmo2663, lmo:lmo1086, lmn:LM5578_0011, lmo:lmo1078, lmo:lmo1087, ppeo:ABE82_04575

Subsystem: Pentose and glucuronate interconversions